Gut microbiome atlas model msp_0732: Reactions with no subsystem (part 2 of 2)
Organism: Clostridiales bacterium CIM:MAG 442 (metagenomic species pangenome msp_0732)
407 reactions.

reaction | equation | compartment | EC | gene rule | PMID
rxn06947: Formyl-L-methionyl peptide amidohydrolase | H2O + Formyl-L-methionyl peptide <=> Formate + H+ + Methionyl peptide | cytosol | 3.5.1.88 | - | -
rxn03634: beta-D-Galactopyranosyl-(13)-N-acetyl-D-hexosamine:phosphate | Phosphate + H+ + Lacto-N-biose <=> N-Acetyl-D-glucosamine + D-Galactose 1-phosphate | cytosol | 2.4.1.211 | - | -
rxn03891: trans-hexaprenyltranstransferase | Isopentenyldiphosphate + all-trans-Hexaprenyl diphosphate => PPi + all-trans-Heptaprenyl diphosphate | cytosol | 2.5.1.30 | - | -
rxn03902: UDPMurAc(oyl-L-Ala-D-gamma-Glu-L-Lys-D-Ala-D-Ala):undecaprenyl- | Undecaprenylphosphate + UDP-N-acetylmuramoyl-L-alanyl-D-glutamyl-L-lysyl-D-alanyl-D-alanine <=> UMP + N-acetylmuramoyl-L-alanyl-D-glutamyl-L-lysyl-D-alanyl-D-alanine-diphosphoundecaprenol | cytosol | 2.7.8.13 | - | -
rxn03405: UDP-N-acetylglucosamine-N-acetylmuramyl-(pentapeptide)pyrophosphoryl-undecaprenol N-acetylglucosamine transferase | UDP-N-acetylglucosamine + N-acetylmuramoyl-L-alanyl-D-glutamyl-L-lysyl-D-alanyl-D-alanine-diphosphoundecaprenol <=> UDP + Undecaprenyl-diphospho-N-acetylmuramoyl-(N-acetylglucosamine)-L-alanyl-D-glutamyl-L-lysyl-D-alanyl-D-alanine | cytosol | 2.4.1.227 | - | -
rxn03406: Undecaprenyl-diphospho-N-acetylmuramoyl-(N-acetylglucosamine)- | ATP + NH3 + Undecaprenyl-diphospho-N-acetylmuramoyl-(N-acetylglucosamine)-L-alanyl-D-glutamyl-L-lysyl-D-alanyl-D-alanine => ADP + Phosphate + H+ + Undecaprenyl-diphospho-N-acetylmuramoyl-(N-acetylglucosamine)-L-alanyl-D-glutaminyl-L-lysyl-D-alanyl-D-alanine | cytosol | 6.3.1.2 | - | -
rxn04016: S-adenosyl-L-methionine:(E)-prop-1-ene-1,2,3-tricarboxylate | S-Adenosyl-L-methionine + trans-Aconitate => S-Adenosyl-homocysteine + (E)-3-(Methoxycarbonyl)pent-2-enedioate | cytosol | 2.1.1.144 | - | -
rxn04943: L-iditol:NAD+ 2-oxidoreductase | NADH + H+ + L-Sorbose => NAD + L-Iditol | cytosol | 1.1.1.14 | - | -
rxn04960: CoA:NADP+ oxidoreductase | NADPH + H+ + CoA-disulfide => NADP + 2 CoA | cytosol | 1.8.1.14 | - | -
rxn05030: di-trans,poly-cis-decaprenyl-diphosphate:isopentenyl-diphosphate | Isopentenyldiphosphate + all trans Decaprenyl diphosphate => PPi + Bactoprenyl diphosphate | cytosol | 2.5.1.31 | - | -
rxn08958: murein polymerizing transglycosylase 2 (three linked units) | Undecaprenyl-diphospho-N-acetylmuramoyl--N-acetylglucosamine-L-ala-D-glu-meso-2-6-diaminopimeloyl-D-ala-D-ala + two linked disacharide pentapeptide murein units (uncrosslinked, middle of chain) <=> Bactoprenyl diphosphate + three linked disacharide pentapeptide murein units (uncrosslinked, middle of chain) | cytosol | - | - | -
rxn08889: murein crosslinking transpeptidase 1A:(A2pm->D-ala) (periplasm) | three linked disacharide pentapeptide murein units (uncrosslinked, middle of chain) <=> 2 D-Alanine + three disacharide linked murein units (pentapeptide crosslinked tetrapeptide (A2pm->D-ala) tetrapeptide corsslinked tetrapeptide (A2pm->D-ala)) (middle of chain) | cytosol | - | - | -
rxn08890: murein D,D-carboxypeptidase (murein5px4p) (periplasm) | H2O + two disacharide linked murein units, pentapeptide crosslinked tetrapeptide (A2pm->D-ala) (middle of chain) <=> D-Alanine + two disacharide linked murein units, tetrapeptide corsslinked tetrapeptide (A2pm->D-ala) (middle of chain) | cytosol | 3.4.16.4 | - | -
rxn08891: murein D,D-carboxypeptidase (murein5px4px4p) (periplasm) | H2O + three disacharide linked murein units (pentapeptide crosslinked tetrapeptide (A2pm->D-ala) tetrapeptide corsslinked tetrapeptide (A2pm->D-ala)) (middle of chain) <=> D-Alanine + three disacharide linked murein units (tetrapeptide crosslinked tetrapeptide (A2pm->D-ala) & tetrapeptide corsslinked tetrapeptide (A2pm->D-ala)) (middle of chain) | cytosol | 3.4.16.4 | - | -
rxn08892: murein D,D-carboxypeptidase (murein5p5p) (periplasm) | H2O + two linked disacharide pentapeptide murein units (uncrosslinked, middle of chain) <=> D-Alanine + two linked disacharide pentapeptide and tetrapeptide murein units (uncrosslinked, middle of chain) | cytosol | 3.4.16.4 | - | -
rxn08893: murein D,D-carboxypeptidase (murein5p4p) (periplasm) | H2O + two linked disacharide pentapeptide and tetrapeptide murein units (uncrosslinked, middle of chain) <=> D-Alanine + two linked disacharide tetrapeptide murein units (uncrosslinked, middle of chain) | cytosol | 3.4.16.4 | - | -
rxn08894: murein D,D-carboxypeptidase (murein5p3p) (periplasm) | H2O + two linked disacharide pentapeptide and tripeptide murein units (uncrosslinked, middle of chain) <=> D-Alanine + two linked disacharide tetrapeptide and tripeptide murein units (uncrosslinked, middle of chain) | cytosol | 3.4.16.4 | - | -
rxn08927: murein L,D-carboxypeptidase (murein4p4p) (periplasm) | H2O + two linked disacharide tetrapeptide murein units (uncrosslinked, middle of chain) <=> D-Alanine + two linked disacharide tetrapeptide and tripeptide murein units (uncrosslinked, middle of chain) | cytosol | 3.4.17.13 | - | -
rxn08929: murein L,D-carboxypeptidase (murein4p3p) (periplasm) | H2O + two linked disacharide tetrapeptide and tripeptide murein units (uncrosslinked, middle of chain) <=> D-Alanine + two linked disacharide tripeptide murein units (uncrosslinked, middle of chain) | cytosol | 3.4.17.13 | - | -
rxn08897: murein D,D-endopeptidase (murein5px4p) (periplasm) | H2O + two disacharide linked murein units, pentapeptide crosslinked tetrapeptide (A2pm->D-ala) (middle of chain) <=> two linked disacharide pentapeptide and tetrapeptide murein units (uncrosslinked, middle of chain) | cytosol | - | - | -
rxn05050: 5'-ribonucleotide phosphohydrolase | H2O + 5'-Ribonucleotide => Phosphate + H+ + Ribonucleoside | cytosol | 3.1.3.5 | - | -
rxn05247: FACOAL140(ISO) | ATP + CoA + H+ + fa1 => PPi + AMP + fa1coa | cytosol | 6.2.1.3 | - | -
rxn05248: FACOAL150(anteiso) | ATP + CoA + H+ + fa4 => PPi + AMP + fa4coa | cytosol | 6.2.1.3 | - | -
rxn05249: FACOAL150(ISO) | ATP + CoA + H+ + fa3 => PPi + AMP + fa3coa | cytosol | 6.2.1.3 | - | -
rxn05250: FACOAL160(ISO) | ATP + CoA + H+ + fa6 => PPi + AMP + fa6coa | cytosol | 6.2.1.3 | - | -
rxn05251: FACOAL170(anteiso) | ATP + CoA + H+ + fa12 => PPi + AMP + fa12coa | cytosol | 6.2.1.3 | - | -
rxn05252: FACOAL170(ISO) | ATP + CoA + H+ + fa11 => PPi + AMP + fa11coa | cytosol | 6.2.1.3 | - | -
rxn05762: Chloride:hydrogen-peroxide oxidoreductase | H2O2 + 2 Cl- + 2 RH <=> 2 H2O + 2 RCl | cytosol | 1.11.1.10 | - | -
rxn13963: chloride:hydrogen-peroxide oxidoreductase | H2O2 + Cl- + RH <=> 2 H2O + RCl | cytosol | 1.11.1.10 | - | -
rxn05853: Aldehyde:NAD+ oxidoreductase | H2O + NAD + RCHO => NADH + Carboxylic acid + 2 H+ | cytosol | 1.2.1.3 | - | -
rxn05872: Secondary_alcohol:NAD+ oxidoreductase | NADH + H+ + Ketone => NAD + Secondary alcohol | cytosol | 1.1.1.1 | - | -
rxn05962: 2-Lysophosphatidylcholine acylhydrolase | 2 H2O + Lecithin => 2 Carboxylic acid + 2 H+ + Glycerophosphocholine | cytosol | 3.1.1.5 | - | -
rxn05979: (S)-2-Hydroxy-acid:oxygen 2-oxidoreductase | O2 + (S)-2-Hydroxyacid => H2O2 + 2-Oxo acid | cytosol | 1.1.3.15 | - | -
rxn05778 | NADH + NH3 + 2-Oxo acid => H2O + NAD + alpha-Amino acid | cytosol | 1.4.1.1, 1.4.1.2, 1.4.1.3, 1.4.1.4, 1.4.1.5, 1.4.1.7, 1.4.1.8, 1.4.1.9, 1.4.1.10, 1.4.1.12, 1.4.1.15, 1.4.1.19, 1.4.1.20 | - | -
rxn05779 | NADPH + NH3 + 2-Oxo acid => H2O + NADP + alpha-Amino acid | cytosol | 1.4.1.1, 1.4.1.2, 1.4.1.3, 1.4.1.4, 1.4.1.5, 1.4.1.7, 1.4.1.8, 1.4.1.9, 1.4.1.10, 1.4.1.12, 1.4.1.15, 1.4.1.19, 1.4.1.20 | - | -
rxn05981: L-Ornithine:2-oxo-acid aminotransferase | Ornithine + 2-Oxo acid <=> H+ + L-Glutamate5-semialdehyde + L-Amino acid | cytosol | 2.6.1.13 | - | -
rxn05990: triacylglycerol acylhydrolase | H2O + Triglyceride => Carboxylic acid + H+ + 1,2-Diacyl-sn-glycerol | cytosol | 3.1.1.3, 3.1.1.34, 3.1.1.79 | - | -
rxn06218: 1,2-Diacyl-sn-glycerol acylhydrolase | H2O + 1,2-Diacyl-sn-glycerol => Carboxylic acid + H+ + 2-Glyceride | cytosol | 3.1.1.3 | - | -
rxn05994: acyl-[acyl-carrier-protein]:NAD+ oxidoreductase | NADH + H+ + trans-2,3-Dehydroacyl-[acyl-carrier protein] => NAD + Acyl-[acyl-carrier protein] | cytosol | 1.3.1.9 | - | -
rxn05995: Acyl-[acyl-carrier protein]:NADP+ oxidoreductase (A-specific) | NADPH + H+ + trans-2,3-Dehydroacyl-[acyl-carrier protein] => NADP + Acyl-[acyl-carrier protein] | cytosol | 1.3.1.10, 1.3.1.39 | - | -
rxn06108: NADH:ubiquinone oxidoreductase | NADH + H+ + Q => NAD + QH2 | cytosol | 1.6.5.3 | - | -
rxn06155: 1-Haloalkane halidohydrolase | H2O + 1-Haloalkane <=> H+ + 1-Alcohol + Halide | cytosol | 3.8.1.5 | - | -
rxn06182: Protein-tyrosine-phosphate phosphohydrolase | H2O + Protein tyrosine phosphate => Phosphate + H+ + Protein tyrosine | cytosol | 3.1.3.48 | - | -
rxn06209: UDP-N-acetyl-D-glucosamine:phosphatidylinositol | UDP-N-acetylglucosamine + 1-Phosphatidyl-myo-inositol <=> UDP + N-Acetyl-D-glucosaminylphosphatidylinositol | cytosol | 2.4.1.198 | - | -
rxn06285 | S-Adenosyl-L-methionine + DNA adenine => S-Adenosyl-homocysteine + H+ + DNA 6-methylaminopurine | cytosol | 2.1.1.72 | - | -
rxn06298: tRNA-uridine uracilmutase | tRNA uridine => tRNA pseudouridine | cytosol | 5.4.99.12 | - | -
rxn06328: alpha-L-fucoside fucohydrolase | H2O + alpha-L-Fucoside => Alcohol + L-Fucose | cytosol | 3.2.1.51 | - | -
rxn06347: (3R)-3-Hydroxyacyl-CoA hydro-lyase | (R)-3-Hydroxyacyl-CoA <=> H2O + cis-2,3-Dehydroacyl-CoA | cytosol | 4.2.1.17 | - | -
rxn06485: tRNA-guanine:queuine tRNA-ribosyltransferase | Base Q + tRNA guanine => H+ + Guanine + tRNA queuine | cytosol | 2.4.2.29 | - | -
rxn06489: Monoamide of a dicarboxylic acid amidohydrolase | H2O + Monoamide of a dicarboxylic acid => NH3 + Dicarboxylate | cytosol | 3.5.1.3 | - | -
rxn06522: Monocarboxylic acid amide amidohydrolase | H2O + Monocarboxylic acid amide => NH3 + Carboxylic acid | cytosol | 3.5.1.4 | - | -
rxn06584: S-(2-Hydroxyacyl)glutathione hydrolase | H2O + S-(2-Hydroxyacyl)glutathione => GSH + 2-Hydroxy carboxylate | cytosol | 3.1.2.6 | - | -
rxn06624: Aminoacyl-tRNA aminoacylhydrolase | H2O + N-Substituted aminoacyl-tRNA => H+ + tRNA + N-Substituted amino acid | cytosol | 3.1.1.29 | - | -
rxn06672: biotin-carboxyl-carrier-protein:carbon-dioxide ligase (ADP-forming) | ATP + H2CO3 + Holo-[carboxylase] <=> ADP + Phosphate + H+ + Carboxybiotin-carboxyl-carrier protein | cytosol | 6.3.4.14 | - | -
rxn06701: Digalactosyl-diacylglycerol galactohydrolase | H2O + DGDG => Galactose + MGDG | cytosol | 3.2.1.22 | - | -
rxn06726: Biotin:apo-[acetyl-CoA:carbondioxide ligase (ADP-forming)] ligase | ATP + H+ + BIOT + Apo-[acetyl-CoA carboxylase] => PPi + AMP + Holo-[acetyl-CoA carboxylase] | cytosol | 6.3.4.15 | - | -
rxn06751: D-Galactosyl-N-acetyl-D-galactosaminyl-(N-acetylneuraminyl)-D- | H2O + GM1 => Galactose + GM2 | cytosol | 3.2.1.23 | - | -
rxn06768: Formate acetyltransferase-glycine | S-Adenosyl-L-methionine + Dihydroflavodoxin + [Formate C-acetyltransferase]-glycine <=> L-Methionine + 5'-Deoxyadenosine + Flavodoxin semiquinone + [Formate C-acetyltransferase]-glycin-2-yl radical | cytosol | 1.97.1.4 | - | -
rxn06823: Cyanoglycoside glucohydrolase | H2O + Cyanoglycoside => D-Glucose + Cyanohydrin | cytosol | 3.2.1.21 | - | -
rxn06889 | cis-3-Chloro-2-propene-1-ol => 2 H+ + cis-3-Chloroallyl aldehyde | cytosol | 1.1.1.1 | - | -
rxn06958: rubredoxin:superoxide oxidoreductase | 2 H+ + O2- + Reduced rubredoxin <=> H2O2 + Oxidized rubredoxin | cytosol | 1.15.1.2 | - | -
rxn07056 | H2O + Amide => NH3 + Carboxylic acid | cytosol | 3.5.1.1, 3.5.1.2, 3.5.1.3, 3.5.1.4, 3.5.1.5, 3.5.1.6, 3.5.1.12, 3.5.1.19, 3.5.1.20, 3.5.1.29, 3.5.1.30, 3.5.1.35, 3.5.1.38, 3.5.1.42, 3.5.1.43, 3.5.1.44 | - | -
rxn07059 | NH3 + Amide => H2O + H+ + Amidines | cytosol | 3.5.3.5, 3.5.3.6, 3.5.3.9, 3.5.3.12, 3.5.3.13 | - | -
rxn07246: n-alkanal:NAD+ 2-oxidoreductase | NAD + n-Alkanal <=> NADH + H+ + Alk-2-enal | cytosol | 1.3.1.74 | - | -
rxn07247: n-alkanal:NADP+ 2-oxidoreductase | NADP + n-Alkanal <=> NADPH + H+ + Alk-2-enal | cytosol | 1.3.1.74 | - | -
rxn07251: NADH:quinone oxidoreductase | NADH + H+ + Chinone => NAD + Quinol | cytosol | 1.6.5.2 | - | -
rxn07987: 3-oxoacyl-[acyl-carrier-protein] reductase (n-C12:1) | NADPH + H+ + 3-oxo-cis-dodec-5-enoyl-[acyl-carrier protein] => NADP + (R)-3-hydroxy-cis-dodec-5-enoyl-[acyl-carrier protein] | cytosol | 1.1.1.100 | - | -
rxn07989: 3-oxoacyl-[acyl-carrier-protein] reductase (n-C14:1) | NADPH + H+ + 3-oxo-cis-myristol-7-eoyl-[acyl-carrier protein] => NADP + (R)-3-hydroxy-cis-myristol-7-eoyl-[acyl-carrier protein] | cytosol | 1.1.1.100 | - | -
rxn07991: 3-oxoacyl-[acyl-carrier-protein] reductase (n-C16:1) | NADPH + H+ + 3-oxo-cis-palm-9-eoyl-[acyl-carrier protein] => NADP + (R)-3-hydroxy-cis-palm-9-eoyl-[acyl-carrier protein] | cytosol | 1.1.1.100 | - | -
rxn07992: 3-oxoacyl-[acyl-carrier-protein] reductase (n-C18:0) | NADPH + H+ + 3-Oxooctadecanoyl-[acyl-carrier protein] => NADP + R-3-Hydroxyoctadecanoyl-acyl-carrierprotein- | cytosol | 1.1.1.100 | - | -
rxn07993: 3-oxoacyl-[acyl-carrier-protein] reductase (n-C18:1) | NADPH + H+ + 3-oxo-cis-vacc-11-enoyl-[acyl-carrier protein] => NADP + (R)-3-hydroxy-cis-vacc-11-enoyl-[acyl-carrier protein] | cytosol | 1.1.1.100 | - | -
rxn07994: 3-oxoacyl-[acyl-carrier-protein] reductase (n-C4:0) | NADPH + H+ + Acetoacetyl-ACP => NADP + (R)-3-Hydroxyacyl-[acyl-carrier protein] | cytosol | 1.1.1.100 | - | -
rxn08294: diacylglycerol kinase (n-C12:0) | ATP + 1,2-Diacyl-sn-glycerol didodecanoyl => ADP + 1,2-didodecanoyl-sn-glycerol 3-phosphate | cytosol | 2.7.1.107 | - | -
rxn08295: diacylglycerol kinase (n-C14:0) | ATP + 1,2-Diacyl-sn-glycerol ditetradecanoyl => ADP + 1,2-ditetradecanoyl-sn-glycerol 3-phosphate | cytosol | 2.7.1.107 | - | -
rxn08296: diacylglycerol kinase (n-C14:1) | ATP + 1,2-Diacyl-sn-glycerol ditetradec-7-enoyl => ADP + 1,2-ditetradec-7-enoyl-sn-glycerol 3-phosphate | cytosol | 2.7.1.107 | - | -
rxn08297: diacylglycerol kinase (n-C16:0) | ATP + 1,2-Diacyl-sn-glycerol dihexadecanoyl => ADP + 1,2-dihexadecanoyl-sn-glycerol 3-phosphate | cytosol | 2.7.1.107 | - | -
rxn08298: diacylglycerol kinase (n-C16:1) | ATP + 1,2-Diacyl-sn-glycerol dihexadec-9-enoyl => ADP + 1,2-dihexadec-9-enoyl-sn-glycerol 3-phosphate | cytosol | 2.7.1.107 | - | -
rxn08299: diacylglycerol kinase (n-C18:0) | ATP + 1,2-Diacyl-sn-glycerol dioctadecanoyl => ADP + 1,2-dioctadecanoyl-sn-glycerol 3-phosphate | cytosol | 2.7.1.107 | - | -
rxn08300: diacylglycerol kinase (n-C18:1) | ATP + 1,2-Diacyl-sn-glycerol dioctadec-11-enoyl => ADP + 1,2-dioctadec-11-enoyl-sn-glycerol 3-phosphate | cytosol | 2.7.1.107 | - | -
rxn08386: enoyl-[acyl-carrier-protein] reductase (NADH) (n-C12:1) | NADH + H+ + trans-3-cis-5-dodecenoyl-[acyl-carrier protein] => NAD + cis-dodec-5-enoyl-[acyl-carrier protein] | cytosol | 1.3.1.9 | - | -
rxn08387: enoyl-[acyl-carrier-protein] reductase (NADPH) (n-C12:1) | NADPH + H+ + trans-3-cis-5-dodecenoyl-[acyl-carrier protein] => NADP + cis-dodec-5-enoyl-[acyl-carrier protein] | cytosol | 1.3.1.10 | - | -
rxn08390: enoyl-[acyl-carrier-protein] reductase (NADH) (n-C14:1) | NADH + H+ + trans-3-cis-7-myristoleoyl-[acyl-carrier protein] => NAD + Tetradecenoyl-ACP | cytosol | 1.3.1.9 | - | -
rxn08435: fatty-acyl-ACP hydrolase | H2O + Tetradecenoyl-ACP => H+ + ACP + tetradecenoate | cytosol | 3.1.2.14 | - | -
rxn08391: enoyl-[acyl-carrier-protein] reductase (NADPH) (n-C14:1) | NADPH + H+ + trans-3-cis-7-myristoleoyl-[acyl-carrier protein] => NADP + Tetradecenoyl-ACP | cytosol | 1.3.1.10 | - | -
rxn08394: enoyl-[acyl-carrier-protein] reductase (NADH) (n-C16:1) | NADH + H+ + trans-3-cis-9-palmitoleoyl-[acyl-carrier protein] => NAD + Hexadecenoyl-ACP | cytosol | 1.3.1.9 | - | -
rxn08437: fatty-acyl-ACP hydrolase | H2O + Hexadecenoyl-ACP => H+ + ACP + hexadecenoate | cytosol | 3.1.2.14 | - | -
rxn08395: enoyl-[acyl-carrier-protein] reductase (NADPH) (n-C16:1) | NADPH + H+ + trans-3-cis-9-palmitoleoyl-[acyl-carrier protein] => NADP + Hexadecenoyl-ACP | cytosol | 1.3.1.10 | - | -
rxn08396: enoyl-[acyl-carrier-protein] reductase (NADH) (n-C18:0) | NADH + H+ + trans-octadec-2-enoyl-[acyl-carrier protein] => NAD + Octadecanoyl-ACP | cytosol | 1.3.1.9 | - | -
rxn08397: enoyl-[acyl-carrier-protein] reductase (NADPH) (n-C18:0) | NADPH + H+ + trans-octadec-2-enoyl-[acyl-carrier protein] => NADP + Octadecanoyl-ACP | cytosol | 1.3.1.10 | - | -
rxn08398: enoyl-[acyl-carrier-protein] reductase (NADH) (n-C18:1) | NADH + H+ + trans-3-cis-11-vacceoyl-[acyl-carrier protein] => NAD + Octadecenoyl-ACP | cytosol | 1.3.1.9 | - | -
rxn09455: fatty-acyl-ACP hydrolase | H2O + Octadecenoyl-ACP => H+ + ACP + octadecenoate | cytosol | 3.1.2.14 | - | -
rxn08399: enoyl-[acyl-carrier-protein] reductase (NADPH) (n-C18:1) | NADPH + H+ + trans-3-cis-11-vacceoyl-[acyl-carrier protein] => NADP + Octadecenoyl-ACP | cytosol | 1.3.1.10 | - | -
rxn08413: 3-hydroxyacyl-CoA dehydratase (3-hydroxyoctadecanoyl-CoA) | H2O + (2E)-Octadecenoyl-CoA => (S)-3-Hydroxyoctadecanoyl-CoA | cytosol | 4.2.1.17 | - | -
rxn08448: fatty-acid-CoA ligase (decanoate transport via vectoral Co-A coupling) | ATP + CoA + H+ + Decanoate => PPi + AMP + Decanoyl-CoA | cytosol | 6.2.1.3 | - | -
rxn08456: fatty-acid-CoA ligase (hexanoate transport via vectoral Co-A coupling) | ATP + CoA + H+ + Hexanoate => PPi + AMP + Hexanoyl-CoA | cytosol | 6.2.1.3 | - | -
rxn08457: fatty-acid-CoA ligase (octanoate transport via vectoral Co-A coupling) | ATP + CoA + H+ + octanoate => PPi + AMP + Octanoyl-CoA | cytosol | 6.2.1.3 | - | -
rxn08668: Glycerophosphodiester phosphodiesterase (Glycerophosphoserine) | H2O + Glycerophosphoserine => L-Serine + Glycerol-3-phosphate | cytosol | 3.1.4.46 | - | -
rxn08767: 3-ketoacyl-CoA thiolase | CoA + 3-Oxostearoyl-CoA => Acetyl-CoA + Palmitoyl-CoA | cytosol | 2.3.1.16 | - | -
rxn08803: Lysophospholipase L1 (2-acylglycerophosphoethanolamine, n-C12:0) (periplasm) | H2O + 1-Acyl-sn-glycero-3-phosphoethanolamine dodecanoyl => H+ + Glycerophosphoethanolamine + ddca | cytosol | 3.1.1.5 | - | -
rxn08804: Lysophospholipase L1 (2-acylglycerophosphoethanolamine, n-C14:0) (periplasm) | H2O + 1-Acyl-sn-glycero-3-phosphoethanolamine tetradecanoyl => H+ + Glycerophosphoethanolamine + Myristic acid | cytosol | 3.1.1.5 | - | -
rxn08805: Lysophospholipase L1 (2-acylglycerophosphoethanolamine, n-C14:1) (periplasm) | H2O + 1-Acyl-sn-glycero-3-phosphoethanolamine tetradec-7-enoyl => H+ + Glycerophosphoethanolamine + tetradecenoate | cytosol | 3.1.1.5 | - | -
rxn08806: Lysophospholipase L1 (2-acylglycerophosphoethanolamine, n-C16:0) (periplasm) | H2O + 1-Acyl-sn-glycero-3-phosphoethanolamine hexadecanoyl => H+ + Palmitate + Glycerophosphoethanolamine | cytosol | 3.1.1.5 | - | -
rxn08807: Lysophospholipase L1 (2-acylglycerophosphoethanolamine, n-C16:1) (periplasm) | H2O + 1-Acyl-sn-glycero-3-phosphoethanolamine hexadec-9-enoyl => H+ + Glycerophosphoethanolamine + hexadecenoate | cytosol | 3.1.1.5 | - | -
rxn08808: Lysophospholipase L1 (2-acylglycerophosphoethanolamine, n-C18:0) (periplasm) | H2O + H+ + L-2-Lysophosphatidylethanolamine => Glycerophosphoethanolamine + ocdca | cytosol | 3.1.1.5 | - | -
rxn08809: Lysophospholipase L1 (2-acylglycerophosphoethanolamine, n-C18:1) (periplasm) | H2O + L-2-Lysophosphatidylethanolamine => H+ + Glycerophosphoethanolamine + octadecenoate | cytosol | 3.1.1.5 | - | -
rxn08810: Lysophospholipase L1 (2-acylglycerophosphoglycerol, n-C12:0) (periplasm) | H2O + 1-Acyl-sn-glycero-3-phosphoglycerol dodecanoyl => H+ + ddca + Glycerophosphoglycerol | cytosol | 3.1.1.5 | - | -
rxn08669: Glycerophosphodiester phosphodiesterase (Glycerophosphoglycerol) | H2O + Glycerophosphoglycerol => Glycerol-3-phosphate + Glycerol | cytosol | 3.1.4.46 | - | -
rxn08811: Lysophospholipase L1 (2-acylglycerophosphoglycerol, n-C14:0) (periplasm) | H2O + 1-Acyl-sn-glycero-3-phosphoglycerol tetradecanoyl => H+ + Glycerophosphoglycerol + Myristic acid | cytosol | 3.1.1.5 | - | -
rxn08812: Lysophospholipase L1 (2-acylglycerophosphoglycerol, n-C14:1) (periplasm) | H2O + 1-Acyl-sn-glycero-3-phosphoglycerol tetradec-7-enoyl => H+ + Glycerophosphoglycerol + tetradecenoate | cytosol | 3.1.1.5 | - | -
rxn08813: Lysophospholipase L1 (2-acylglycerophosphoglycerol, n-C16:0) (periplasm) | H2O + 1-Acyl-sn-glycero-3-phosphoglycerol hexadecanoyl => H+ + Palmitate + Glycerophosphoglycerol | cytosol | 3.1.1.5 | - | -
rxn08814: Lysophospholipase L1 (2-acylglycerophosphoglycerol, n-C16:1) (periplasm) | H2O + 1-Acyl-sn-glycero-3-phosphoglycerol hexadec-9-enoyl => H+ + Glycerophosphoglycerol + hexadecenoate | cytosol | 3.1.1.5 | - | -
rxn08815: Lysophospholipase L1 (2-acylglycerophosphoglycerol, n-C18:0) (periplasm) | H2O + 1-Acyl-sn-glycero-3-phosphoglycerol octadecanoyl => H+ + ocdca + Glycerophosphoglycerol | cytosol | 3.1.1.5 | - | -
rxn08816: Lysophospholipase L1 (2-acylglycerophosphoglycerol, n-C18:1) (periplasm) | H2O + 1-Acyl-sn-glycero-3-phosphoglycerol octadec-11-enoyl => H+ + Glycerophosphoglycerol + octadecenoate | cytosol | 3.1.1.5 | - | -
rxn08817: Lysophospholipase L2 (2-acylglycerophosphotidate, n-C12:0) | H2O + 2-dodecanoyl-sn-glycerol 3-phosphate => H+ + Glycerol-3-phosphate + ddca | cytosol | 3.1.1.5 | - | -
rxn08818: Lysophospholipase L2 (2-acylglycerophosphotidate, n-C14:0) | H2O + 2-tetradecanoyl-sn-glycerol 3-phosphate => H+ + Glycerol-3-phosphate + Myristic acid | cytosol | 3.1.1.5 | - | -
rxn08819: Lysophospholipase L2 (2-acylglycerophosphotidate, n-C14:1) | H2O + 2-tetradec-7-enoyl-sn-glycerol 3-phosphate => H+ + Glycerol-3-phosphate + tetradecenoate | cytosol | 3.1.1.5 | - | -
rxn08820: Lysophospholipase L2 (2-acylglycerophosphotidate, n-C16:0) | H2O + 2-hexadecanoyl-sn-glycerol 3-phosphate => H+ + Glycerol-3-phosphate + Palmitate | cytosol | 3.1.1.5 | - | -
rxn08821: Lysophospholipase L2 (2-acylglycerophosphotidate, n-C16:1) | H2O + 2-hexadec-9-enoyl-sn-glycerol 3-phosphate => H+ + Glycerol-3-phosphate + hexadecenoate | cytosol | 3.1.1.5 | - | -
rxn08822: Lysophospholipase L2 (2-acylglycerophosphotidate, n-C18:0) | H2O + 2-octadecanoyl-sn-glycerol 3-phosphate => H+ + Glycerol-3-phosphate + ocdca | cytosol | 3.1.1.5 | - | -
rxn08823: Lysophospholipase L2 (2-acylglycerophosphotidate, n-C18:1) | H2O + 2-octadec-11-enoyl-sn-glycerol 3-phosphate => H+ + Glycerol-3-phosphate + octadecenoate | cytosol | 3.1.1.5 | - | -
rxn08838: Lysophospholipase L2 (2-acylglycerophosphoethanolamine, n-C12:0) | H2O + 2-Acyl-sn-glycero-3-phosphoethanolamine dodecanoyl => H+ + Glycerophosphoethanolamine + ddca | cytosol | 3.1.1.5 | - | -
rxn08839: Lysophospholipase L2 (2-acylglycerophosphoethanolamine, n-C14:0) | H2O + 2-Acyl-sn-glycero-3-phosphoethanolamine tetradecanoyl => H+ + Glycerophosphoethanolamine + Myristic acid | cytosol | 3.1.1.5 | - | -
rxn08840: Lysophospholipase L2 (2-acylglycerophosphoethanolamine, n-C14:1) | H2O + 2-Acyl-sn-glycero-3-phosphoethanolamine tetradec-7-enoyl => H+ + Glycerophosphoethanolamine + tetradecenoate | cytosol | 3.1.1.5 | - | -
rxn08841: Lysophospholipase L2 (2-acylglycerophosphoethanolamine, n-C16:0) | H2O + 2-Acyl-sn-glycero-3-phosphoethanolamine (n-C16:0) => H+ + Palmitate + Glycerophosphoethanolamine | cytosol | 3.1.1.5 | - | -
rxn08842: Lysophospholipase L2 (2-acylglycerophosphoethanolamine, n-C16:1) | H2O + 2-Acyl-sn-glycero-3-phosphoethanolamine hexadec-9-enoyl => H+ + Glycerophosphoethanolamine + hexadecenoate | cytosol | 3.1.1.5 | - | -
rxn08843: Lysophospholipase L2 (2-acylglycerophosphoethanolamine, n-C18:0) | H2O + 2-Acyl-sn-glycero-3-phosphoethanolamine (n-C18:0) => H+ + Glycerophosphoethanolamine + ocdca | cytosol | 3.1.1.5 | - | -
rxn08844: Lysophospholipase L2 (2-acylglycerophosphoethanolamine, n-C18:1) | H2O + 2-Acyl-sn-glycero-3-phosphoethanolamine octadec-11-enoyl => H+ + Glycerophosphoethanolamine + octadecenoate | cytosol | 3.1.1.5 | - | -
rxn08845: Lysophospholipase L2 (2-acylglycerophosphoglycerol, n-C12:0) | H2O + 2-Acyl-sn-glycero-3-phosphoglycerol dodecanoyl => H+ + ddca + Glycerophosphoglycerol | cytosol | 3.1.1.5 | - | -
rxn08846: Lysophospholipase L2 (2-acylglycerophosphoglycerol, n-C14:0) | H2O + 2-Acyl-sn-glycero-3-phosphoglycerol tetradecanoyl => H+ + Glycerophosphoglycerol + Myristic acid | cytosol | 3.1.1.5 | - | -
rxn08847: Lysophospholipase L2 (2-acylglycerophosphoglycerol, n-C14:1) | H2O + 2-Acyl-sn-glycero-3-phosphoglycerol tetradec-7-enoyl => H+ + Glycerophosphoglycerol + tetradecenoate | cytosol | 3.1.1.5 | - | -
rxn08848: Lysophospholipase L2 (2-acylglycerophosphoglycerol, n-C16:0) | H2O + 2-Acyl-sn-glycero-3-phosphoglycerol hexadecanoyl => H+ + Palmitate + Glycerophosphoglycerol | cytosol | 3.1.1.5 | - | -
rxn08849: Lysophospholipase L2 (2-acylglycerophosphoglycerol, n-C16:1) | H2O + 2-Acyl-sn-glycero-3-phosphoglycerol hexadec-9-enoyl => H+ + Glycerophosphoglycerol + hexadecenoate | cytosol | 3.1.1.5 | - | -
rxn08850: Lysophospholipase L2 (2-acylglycerophosphoglycerol, n-C18:0) | H2O + 2-Acyl-sn-glycero-3-phosphoglycerol octadecanoyl => H+ + ocdca + Glycerophosphoglycerol | cytosol | 3.1.1.5 | - | -
rxn08851: Lysophospholipase L2 (2-acylglycerophosphoglycerol, n-C18:1) | H2O + 2-Acyl-sn-glycero-3-phosphoglycerol octadec-11-enoyl => H+ + Glycerophosphoglycerol + octadecenoate | cytosol | 3.1.1.5 | - | -
rxn08857: Lysyl-tRNA synthetase | ATP + L-Lysine + H+ + tRNA(Lys) => PPi + AMP + L-Lysine-tRNA (Lys) | cytosol | 6.1.1.6 | - | -
rxn08926: murein L,D-carboxypeptidase (murein5px4p) (periplasm) | H2O + two disacharide linked murein units, pentapeptide crosslinked tetrapeptide (A2pm->D-ala) (middle of chain) <=> Ala-Ala + two disacharide linked murein units, tripeptide crosslinked tetrapeptide (A2pm->D-ala) (middle of chain) | cytosol | 3.4.17.13 | - | -
rxn08928: murein L,D-carboxypeptidase (murein5p5p) (periplasm) | H2O + two linked disacharide pentapeptide murein units (uncrosslinked, middle of chain) <=> Ala-Ala + two linked disacharide pentapeptide and tripeptide murein units (uncrosslinked, middle of chain) | cytosol | 3.4.17.13 | - | -
rxn08930: murein L,D-carboxypeptidase (murein5px3p) (periplasm) | H2O + two disacharide linked murein units, pentapeptide corsslinked tripeptide (A2pm->A2pm) (middle of chain) <=> Ala-Ala + two disacharide linked murein units, tripeptide crosslinked tripeptide (A2pm->A2pm) (middle of chain) | cytosol | 3.4.17.13 | - | -
rxn09010: 5'-nucleotidase (dIMP) | H2O + dIMP => Phosphate + H+ + Deoxyinosine | cytosol | 3.1.3.5 | - | -
rxn09011: nucleoside-triphosphatase (dITP) | H2O + dITP => Phosphate + H+ + dIDP | cytosol | 3.6.1.15 | - | -
rxn09012: nucleoside-triphosphatase (XTP) | H2O + XTP => Phosphate + H+ + XDP | cytosol | 3.6.1.15 | - | -
rxn09016: Nucleoside triphosphate tripolyhydrolase | H2O + GTP => H+ + Guanosine + Triphosphate | cytosol | 3.1.5.1 | - | -
rxn09176: polyphosphate kinase | ATP + Phosphate + H+ <=> ADP + PPi | cytosol | 2.7.4.1 | - | -
rxn09341: UDP-N-acetyl-D-glucosamine pyrophosphohydrolase (periplasm) | H2O + UDP-N-acetylglucosamine => UMP + N-Acetyl-D-glucosamine1-phosphate | cytosol | 3.6.1.45 | - | -
rxn09486: UDP-N-acetylglucosamine diphosphorylase | UTP + N-Acetyl-D-glucosamine1-phosphate <=> PPi + UDP-N-acetyl-D-galactosamine | cytosol | 2.7.7.23 | - | -
rxn09340: UDP-N-acetyl-D-galactosamine pyrophosphohydrolase (periplasm) | H2O + UDP-N-acetyl-D-galactosamine => UMP + N-Acetyl-D-galactosamine 1-phosphate | cytosol | 3.6.1.45 | - | -
rxn09348: UDPgalactose pyrophosphohydrolase | H2O + UDP-galactose => UMP + D-Galactose 1-phosphate | cytosol | 3.6.1.45 | - | -
rxn09355: UDP-D-glucuronate pyrophosphohydrolase (periplasm) | H2O + UDPglucuronate => UMP + D-Glucuronate 1-phosphate | cytosol | 3.6.1.45 | - | -
rxn09395: L-sorbitol dehydrogenase (L-sorbose-producing) | NADH + H+ + L-Sorbose => NAD + D-Gulitol | cytosol | 1.1.1.14 | - | -
rxn09399: 1,4-alpha-glucan branching enzyme | Amylose <=> Glycogen | cytosol | 2.4.1.18 | - | -
rxn05740: cpd00155 phosphorylase | Phosphate + H+ + Glycogen <=> Glucose-1-phosphate + glycogen(n-1) | cytosol | 2.4.1.1 | - | -
rxn10363: glycogen phosphorylase | Phosphate + H+ + branching glycogen <=> Glucose-1-phosphate + glycogen(n-1)branch | cytosol | 2.4.1.1 | - | -
rxn08615: glycogen synthase (ADPGlc) | ADPglucose + glycogen(n-1) <=> ADP + Glycogen | cytosol | 2.4.1.21 | - | -
rxn08605: 1,4-alpha-glucan branching enzyme (glycogen -> bglycogen) | Glycogen <=> branching glycogen | cytosol | 2.4.1.18 | - | -
rxn09398: glycogen synthase (UDPGlc) | UDP-glucose + glycogen(n-1) <=> UDP + Glycogen | cytosol | 2.4.1.11 | - | -
rxn09445: fatty-acid--CoA ligase (n-C26:0), peroxisomal | ATP + CoA + H+ + hexacosanoate => PPi + AMP + Hexacosanoyl-CoA | cytosol | 6.2.1.3 | - | -
rxn09446: fatty-acid--CoA ligase (n-C24:0), peroxisomal | ATP + CoA + H+ + tetracosanoate => PPi + AMP + Lignoceroyl-CoA | cytosol | 6.2.1.3 | - | -
rxn09454: fatty-acyl-ACP hydrolase | H2O + Octadecynoyl-ACP => H+ + ACP + octadecynoate | cytosol | 3.1.2.14 | - | -
rxn09447: fatty-acid--CoA ligase (octadecynoate) | ATP + CoA + H+ + octadecynoate => PPi + AMP + Octadecynoyl-CoA | cytosol | 6.2.1.3 | - | -
rxn09473: 3-hydroxyacyl-CoA dehydratase (3-hydroxyhexacosyl-CoA), peroxisomal | H2O + trans-Hexacos-2-enoyl-CoA <=> (S)-3-Hydroxyhexacosyl-CoA | cytosol | 4.2.1.17 | - | -
rxn09480: acetyl-CoA acyltransferase (tetracosanoyl-CoA), peroxisomal | CoA + 3-Oxohexacosyl-CoA => Acetyl-CoA + Lignoceroyl-CoA | cytosol | 2.3.1.16 | - | -
rxn09516: nucleoside-triphosphatase (dGTP) | H2O + dGTP => Phosphate + H+ + dGDP | cytosol | 3.6.1.15 | - | -
rxn90002 | H+ + 3-Phosphoglycerate + dGTP <=> 1,3-Bisphospho-D-glycerate + dGDP | cytosol | 2.7.2.3 | - | -
rxn90003 | H+ + dATP + 3-Phosphoglycerate <=> dADP + 1,3-Bisphospho-D-glycerate | cytosol | 2.7.2.3 | - | -
rxn09523: NADH dehydrogenase, mitochondrial | NADH + H+ + Ubiquinone-6 => NAD + Ubiquinol-6 | cytosol | 1.6.99.3 | - | -
rxn09633: 4-amino-5-hydroxymethyl-2-methylpyrimidine synthetase | AIR => Phosphate + Glycolaldehyde + Toxopyrimidine | cytosol | - | - | -
rxn09888: cytosine 5-methyltransferase | S-Adenosyl-L-methionine + Cytosine => S-Adenosyl-homocysteine + H+ + 5-Methylcytosine | cytosol | 2.1.1.37 | - | -
rxn09952: alpha-amylase | Starch <=> Dextrin | cytosol | 3.2.1.1 | - | -
rxn09995: xylan 1,4-beta-xylosidase | H2O + 1,4-beta-D-Xylan <=> Xylose | cytosol | 3.2.1.37 | - | -
rxn10019: fatty-acid--CoA ligase (Iso-C16:1) | ATP + CoA + Fatty acid (Iso-C16:1) => PPi + AMP + Iso-C16:1 CoA | cytosol | 6.2.1.3 | - | -
rxn10020: fatty-acid--CoA ligase (anteiso-C17:1) | ATP + CoA + Fatty acid (Anteiso-C17:1) => PPi + AMP + Anteiso-C17:1 CoA | cytosol | 6.2.1.3 | - | -
rxn10021: fatty-acid--CoA ligase (Iso-C17:1) | ATP + CoA + Fatty acid (Iso-C17:1) => PPi + AMP + Iso-C17:1 CoA | cytosol | 6.2.1.3 | - | -
rxn10054: dCMP deaminase (CMP) | H2O + CMP + H+ => NH3 + UMP | cytosol | 3.5.4.12 | - | -
rxn10056: NAD kinase (GTP) | NAD + GTP => NADP + GDP | cytosol | 2.7.1.23 | - | -
rxn10058: NAD kinase (dGTP) | NAD + dGTP => NADP + dGDP | cytosol | 2.7.1.23 | - | -
rxn10060: NAD kinase (dTTP) | NAD + TTP => NADP + dTDP | cytosol | 2.7.1.23 | - | -
rxn10253: isoheptadecanoyl-Diacylglycerol kinase | ATP + 1,2-Diisoheptadecanoyl-sn-glycerol => ADP + 1,2-diisoheptadecanoyl-sn-glycerol 3-phosphate | cytosol | 2.7.1.107 | - | -
rxn10254: anteisoheptadecanoyl-Diacylglycerol kinase | ATP + 1,2-Dianteisoheptadecanoyl-sn-glycerol => ADP + 1,2-dianteisoheptadecanoyl-sn-glycerol 3-phosphate | cytosol | 2.7.1.107 | - | -
rxn10255: isotetradecanoyl-Diacylglycerol kinase | ATP + 1,2-Diisotetradecanoyl-sn-glycerol => ADP + 1,2-diisotetradecanoyl-sn-glycerol 3-phosphate | cytosol | 2.7.1.107 | - | -
rxn10256: isopentadecanoyl-Diacylglycerol kinase | ATP + 1,2-Diisopentadecanoyl-sn-glycerol => ADP + 1,2-diisopentadecanoyl-sn-glycerol 3-phosphate | cytosol | 2.7.1.107 | - | -
rxn10257: anteisopentadecanoyl-Diacylglycerol kinase | ATP + 1,2-Dianteisopentadecanoyl-sn-glycerol => ADP + 1,2-dianteisopentadecanoyl-sn-glycerol 3-phosphate | cytosol | 2.7.1.107 | - | -
rxn10258: isohexadecanoyl-Diacylglycerol kinase | ATP + 1,2-Diisohexadecanoyl-sn-glycerol => ADP + 1,2-diisohexadecanoyl-sn-glycerol 3-phosphate | cytosol | 2.7.1.107 | - | -
rxn10404: fatty-acid--CoA ligase (Iso-C14:0) | ATP + CoA + H+ + fa1 => PPi + AMP + Iso-C14:0 CoA | cytosol | 6.2.1.3 | - | -
rxn10405: fatty-acid--CoA ligase (anteiso-C15:0) | ATP + CoA + H+ + fa4 => PPi + AMP + Anteiso-C15:0 CoA | cytosol | 6.2.1.3 | - | -
rxn10406: fatty-acid--CoA ligase (Iso-C15:0) | ATP + CoA + H+ + fa3 => PPi + AMP + Iso-C15:0 CoA | cytosol | 6.2.1.3 | - | -
rxn10407: fatty-acid--CoA ligase (Iso-C16:0) | ATP + CoA + H+ + fa6 => PPi + AMP + Iso-C16:0 CoA | cytosol | 6.2.1.3 | - | -
rxn10408: fatty-acid--CoA ligase (anteiso-C17:0) | ATP + CoA + H+ + fa12 => PPi + AMP + Anteiso-C17:0 CoA | cytosol | 6.2.1.3 | - | -
rxn10409: fatty-acid--CoA ligase (Iso-C17:0) | ATP + CoA + H+ + fa11 => PPi + AMP + Iso-C17:0 CoA | cytosol | 6.2.1.3 | - | -
rxn11548: S-Adenosyl-L-methionine:tRNA (guanine-N1-)-methyltransferase | S-Adenosyl-L-methionine + tRNA guanine => S-Adenosyl-homocysteine + H+ + tRNA containing N1-methylguanine | cytosol | 2.1.1.31 | - | -
rxn11599 | H2O + Penicillin G => H+ + Benzylpenicilloic acid | cytosol | 3.5.2.6 | - | -
rxn12218: ferrochelatase | Fe2+ + Protoporphyrin <=> Heme + 2 H+ | cytosol | - | - | -
rxn12778: adenine phosphoribosyltransferase | PPi + AICAR <=> PRPP + C04051 | cytosol | 2.4.2.7 | - | -
rxn13420: 3-Hydroxybutyryl-CoA-hydratase | H2O + Crotonyl-CoA <=> 3-Hydroxybutyryl-CoA | cytosol | - | - | -
rxn13421: 3-Hydroxybutyryl-CoA-reductase | NAD + 3-Hydroxybutyryl-CoA <=> NADH + H+ + Acetoacetyl-CoA | cytosol | - | - | -
rxn13705: ferredoxin-NADP reductase | NADP + H+ + ferrodoxin (reduced form 4:2) <=> NADPH + ferrodoxin (oxidized form 4:2) | cytosol | 1.18.1.2 | - | -
rxn13728: NADH dehydrogenase (methylmenaquinone7 & no proton) | NADH + H+ + methylmenaquinone 7 => NAD + methymenaquinol 7 | cytosol | 1.6.99.3 | - | -
rxn13741: proline oxidase | L-Proline + Ubiquinone-8 => H+ + 1-Pyrroline-5-carboxylate + Ubiquinol-8 | cytosol | 1.5.1.2 | - | -
rxn13906: Spermidine dehydrogenase | 4-Aminobutanal + 1,3-Propanediamine + FADH2 => H2O + FAD + Spermidine | cytosol | - | - | -
rxn13936: Peptidoglycan subunit synthesis | 2 Undecaprenyl-diphospho-N-acetylmuramoyl--N-acetylglucosamine-L-ala-D-glu-meso-2-6-diaminopimeloyl-D-ala-D-ala => 2 H+ + 2 Bactoprenyl diphosphate + two linked disacharide pentapeptide murein units (uncrosslinked, middle of chain) | cytosol | - | - | -
rxn14093: ATP:N-acetyl-D-hexosamine 1-phosphotransferase | ATP + N-Acetyl-D-hexosamine <=> ADP + N-Acetyl-alpha-D-hexosamine 1-phosphate | cytosol | 2.7.1.162 | - | -
rxn14132: [enzyme]-S-sulfanylcysteine:tRNA-uridine sulfurtransferase(ATP-hydrolysing) | ATP + tRNA uridine + C15812 <=> PPi + AMP + C15811 + tRNA containing s2U | cytosol | 2.8.1.4 | - | -
rxn06575: Dolichyl-phosphate-D-mannose:protein O-D-mannosyltransferase | Dolichyl phosphate + O-D-Mannosylprotein => H+ + Protein + Dolichyl phosphate D-mannose | cytosol | 2.4.1.109 | - | -
rxn11590: Dolichyl-phosphate-D-mannose:protein O-D-mannosyltransferase | Protein serine + Dolichyl phosphate D-mannose <=> Dolichyl phosphate + O-D-Mannosylprotein | cytosol | 2.4.1.109 | - | -
rxn08519: flavodoxin reductase (NADPH) | NADPH + H+ + flavodoxin (oxidized) <=> NADP + flavodoxin (reduced) | cytosol | 1.18.1.2 | - | -
rxn09235: ribonucleoside-triphosphate reductase (ATP) (flavodoxin) | ATP + flavodoxin (reduced) <=> H2O + dATP + flavodoxin (oxidized) | cytosol | - | - | -
rxn09237: ribonucleoside-triphosphate reductase (CTP) (flavodoxin) | CTP + flavodoxin (reduced) <=> H2O + dCTP + flavodoxin (oxidized) | cytosol | - | - | -